Metabolic pathways - Streptomyces sp. 769 (part 5 of 10)
KEGG pathway stre01100
Organism: Streptomyces sp. 769 (Prokaryotes > Bacteria > Actinomycetota > Streptomyces)
Derived from the reference map by orthology, which does not show that the pathway is active here.

Thiamine biosynthesis, prokaryotes, AIR (+ DXP/glycine) => TMP/TPP (module M00895, partly present)
9) Thiamin monophosphate <=> Thiamin diphosphate. ATP + Thiamin monophosphate <=> ADP + Thiamin diphosphate (R00617, EC 2.7.4.16). Catalysed by thiamine-monophosphate kinase: GZL_03174.

Shikimate pathway, phosphoenolpyruvate + erythrose-4P => chorismate (module M00022, partly present)
1) Phosphoenolpyruvate + D-Erythrose 4-phosphate <=> 2-Dehydro-3-deoxy-D-arabino-heptonate 7-phosphate. Phosphoenolpyruvate + D-Erythrose 4-phosphate + H2O <=> 2-Dehydro-3-deoxy-D-arabino-heptonate 7-phosphate + Orthophosphate (R01826, EC 2.5.1.54). Catalysed by 3-deoxy-7-phosphoheptulonate synthase: GZL_02910, GZL_06400.
2) 2-Dehydro-3-deoxy-D-arabino-heptonate 7-phosphate <=> 3-Dehydroquinate. 2-Dehydro-3-deoxy-D-arabino-heptonate 7-phosphate <=> 3-Dehydroquinate + Orthophosphate (R03083, EC 4.2.3.4). Catalysed by 3-dehydroquinate synthase: GZL_07203.
3) 3-Dehydroquinate <=> 3-Dehydroshikimate. 3-Dehydroquinate <=> 3-Dehydroshikimate + H2O (R03084, EC 4.2.1.10). Catalysed by 3-dehydroquinate dehydratase II: GZL_07204.
4) 3-Dehydroshikimate <=> Shikimate. Reaction R02413. No gene is listed for this step.
5) Shikimate <=> Shikimate 3-phosphate. ATP + Shikimate <=> ADP + Shikimate 3-phosphate (R02412, EC 2.7.1.71). Catalysed by shikimate kinase: GZL_07202.
6) Shikimate 3-phosphate <=> 5-O-(1-Carboxyvinyl)-3-phosphoshikimate. Phosphoenolpyruvate + Shikimate 3-phosphate <=> Orthophosphate + 5-O-(1-Carboxyvinyl)-3-phosphoshikimate (R03460, EC 2.5.1.19). Catalysed by 3-phosphoshikimate 1-carboxyvinyltransferase: GZL_03491, GZL_08880.
7) 5-O-(1-Carboxyvinyl)-3-phosphoshikimate <=> Chorismate. 5-O-(1-Carboxyvinyl)-3-phosphoshikimate <=> Chorismate + Orthophosphate (R01714, EC 4.2.3.5). Catalysed by chorismate synthase: GZL_07201.

Tryptophan biosynthesis, chorismate => tryptophan (module M00023, partly present)
1) Chorismate <=> Anthranilate. Chorismate + Ammonia <=> Anthranilate + Pyruvate + H2O (R00985, EC 4.1.3.27). Catalysed by anthranilate synthase component I: GZL_02911, GZL_06482. Alternatively: Chorismate + L-Glutamine <=> Anthranilate + Pyruvate + L-Glutamate (R00986, EC 4.1.3.27). Catalysed by anthranilate synthase component I: GZL_02911, GZL_06482.
2) Anthranilate <=> N-(5-Phospho-D-ribosyl)anthranilate. N-(5-Phospho-D-ribosyl)anthranilate + Diphosphate <=> Anthranilate + 5-Phospho-alpha-D-ribose 1-diphosphate (R01073, EC 2.4.2.18). Catalysed by anthranilate phosphoribosyltransferase: GZL_02913, GZL_06375.
3) N-(5-Phospho-D-ribosyl)anthranilate <=> 1-(2-Carboxyphenylamino)-1-deoxy-D-ribulose 5-phosphate (R03509, EC 5.3.1.24). Catalysed by phosphoribosyl isomerase A: GZL_06472.
4) 1-(2-Carboxyphenylamino)-1-deoxy-D-ribulose 5-phosphate <=> Indoleglycerol phosphate. 1-(2-Carboxyphenylamino)-1-deoxy-D-ribulose 5-phosphate <=> Indoleglycerol phosphate + CO2 + H2O (R03508, EC 4.1.1.48). Catalysed by indole-3-glycerol phosphate synthase: GZL_02914, GZL_06486.
5) Indoleglycerol phosphate <=> L-Tryptophan. L-Serine + Indoleglycerol phosphate <=> L-Tryptophan + D-Glyceraldehyde 3-phosphate + H2O (R02722, EC 4.2.1.20). Catalysed by tryptophan synthase alpha chain: GZL_06488; tryptophan synthase beta chain: GZL_06487.

Formaldehyde assimilation, serine pathway (module M00346, partly present)
1) Glycine <=> L-Serine. 5,10-Methylenetetrahydrofolate + Glycine + H2O <=> Tetrahydrofolate + L-Serine (R00945, EC 2.1.2.1). Catalysed by glycine hydroxymethyltransferase: GZL_03280, GZL_03382, GZL_03838, GZL_08949.
2) L-Serine <=> Hydroxypyruvate. Reaction R00588. No gene is listed for this step.
3) Hydroxypyruvate <=> D-Glycerate. Reaction R01388. No gene is listed for this step.
4) D-Glycerate <=> 2-Phospho-D-glycerate. D-Glycerate + ATP <=> 2-Phospho-D-glycerate + ADP (R08572, EC 2.7.1.165). Catalysed by glycerate 2-kinase: GZL_02331.
5) 2-Phospho-D-glycerate <=> Phosphoenolpyruvate. Reaction R00658 (GZL_05363), as in step 9 of module M00001.
6) Phosphoenolpyruvate <=> Oxaloacetate. Reaction R00345 (GZL_05327), as in step 3 of module M00173.
7) Oxaloacetate <=> (S)-Malate. Reaction R00342 (GZL_03869), as in step 10 of module M00009.
8) (S)-Malate <=> L-Malyl-CoA. Reaction R01256. No gene is listed for this step.
9) L-Malyl-CoA <=> Glyoxylate. Reaction R00473 (GZL_04819), as in step 5 of module M00012.
10) Glyoxylate <=> Glycine. Reaction R00588. No gene is listed for this step.

F420 biosynthesis, archaea (module M00378, partly present)
1) 5-Amino-6-(1-D-ribitylamino)uracil <=> 5-Amino-5-(4-hydroxybenzyl)-6-(D-ribitylimino)-5,6-dihydrouracil. 5-Amino-6-(1-D-ribitylamino)uracil + L-Tyrosine + S-Adenosyl-L-methionine <=> 5-Amino-5-(4-hydroxybenzyl)-6-(D-ribitylimino)-5,6-dihydrouracil + Iminoglycine + L-Methionine + 5'-Deoxyadenosine (R12161, EC 2.5.1.147). Catalysed by FO synthase: GZL_05186.
2) 5-Amino-5-(4-hydroxybenzyl)-6-(D-ribitylimino)-5,6-dihydrouracil <=> 7,8-Didemethyl-8-hydroxy-5-deazariboflavin. 5-Amino-5-(4-hydroxybenzyl)-6-(D-ribitylimino)-5,6-dihydrouracil + S-Adenosyl-L-methionine <=> 7,8-Didemethyl-8-hydroxy-5-deazariboflavin + Ammonia + L-Methionine + 5'-Deoxyadenosine (R12162, EC 4.3.1.32). Catalysed by FO synthase: GZL_05186.
3) New starting compound: (2S)-2-Phospholactate <=> (2S)-Lactyl-2-diphospho-5'-guanosine. (2S)-2-Phospholactate + GTP <=> (2S)-Lactyl-2-diphospho-5'-guanosine + Diphosphate (R09397, EC 2.7.7.68). Catalysed by 2-phospho-L-lactate/phosphoenolpyruvate guanylyltransferase: GZL_03181.
4) (2S)-Lactyl-2-diphospho-5'-guanosine + 7,8-Didemethyl-8-hydroxy-5-deazariboflavin <=> Coenzyme F420-0. 7,8-Didemethyl-8-hydroxy-5-deazariboflavin + (2S)-Lactyl-2-diphospho-5'-guanosine <=> Coenzyme F420-0 + GMP (R09398, EC 2.7.8.28). Catalysed by LPPG:FO 2-phospho-L-lactate transferase: GZL_05425.
5) Coenzyme F420-0 <=> Coenzyme F420-1. Coenzyme F420-0 + GTP + L-Glutamate <=> Coenzyme F420-1 + GDP + Orthophosphate (R09399, EC 6.3.2.31). Catalysed by dehydro coenzyme F420 reductase / coenzyme F420-0:L-glutamate ligase / coenzyme F420-1:gamma-L-glutamate ligase: GZL_05424.
6) Coenzyme F420-1 <=> Coenzyme F420. Coenzyme F420-1 + GTP + L-Glutamate <=> Coenzyme F420 + GDP + Orthophosphate (R09400, EC 6.3.2.34). Catalysed by dehydro coenzyme F420 reductase / coenzyme F420-0:L-glutamate ligase / coenzyme F420-1:gamma-L-glutamate ligase: GZL_05424.

Xylene degradation, xylene => methylbenzoate (module M00537, partly present)
1) p-Xylene <=> 4-Methylbenzyl alcohol. Reaction R05288. No gene is listed for this step.
2) 4-Methylbenzyl alcohol <=> p-Tolualdehyde. 4-Methylbenzyl alcohol + NAD+ <=> p-Tolualdehyde + NADH + H+ (R05282, EC 1.1.1.90). Catalysed by aryl-alcohol dehydrogenase: GZL_08631.
3) p-Tolualdehyde <=> Toluate. p-Tolualdehyde + NADP+ + H2O <=> Toluate + NADPH + H+ (R05289, EC 1.2.1.28). Catalysed by benzaldehyde dehydrogenase (NAD): GZL_02781.
4) New starting compound: o-Xylene <=> 2-Methylbenzyl alcohol. Reaction R05442. No gene is listed for this step.
5) 2-Methylbenzyl alcohol <=> 2-Methylbenzaldehyde. 2-Methylbenzyl alcohol + NAD+ <=> 2-Methylbenzaldehyde + NADH + H+ (R05348, EC 1.1.1.90). Catalysed by aryl-alcohol dehydrogenase: GZL_08631.
6) 2-Methylbenzaldehyde <=> o-Toluate. 2-Methylbenzaldehyde + NADP+ + H2O <=> o-Toluate + NADPH + H+ (R05663, EC 1.2.1.28). Catalysed by benzaldehyde dehydrogenase (NAD): GZL_02781.
7) New starting compound: m-Xylene <=> 3-Methylbenzyl alcohol. Reaction R05443. No gene is listed for this step.
8) 3-Methylbenzyl alcohol <=> 3-Methylbenzaldehyde. 3-Methylbenzyl alcohol + NAD+ <=> 3-Methylbenzaldehyde + NADH + H+ (R05347, EC 1.1.1.90). Catalysed by aryl-alcohol dehydrogenase: GZL_08631.
9) 3-Methylbenzaldehyde <=> m-Methylbenzoate. 3-Methylbenzaldehyde + NADP+ + H2O <=> m-Methylbenzoate + NADPH + H+ (R05664, EC 1.2.1.28). Catalysed by benzaldehyde dehydrogenase (NAD): GZL_02781.

Pimeloyl-ACP biosynthesis, BioC-BioH pathway, malonyl-ACP => pimeloyl-ACP (module M00572, partly present)
1) Malonyl-[acyl-carrier protein] <=> Malonyl-[acp] methyl ester. Reaction R09543. No gene is listed for this step.
2) Malonyl-[acp] methyl ester <=> 3-Ketoglutaryl-[acp] methyl ester. Malonyl-[acp] methyl ester + Malonyl-[acyl-carrier protein] <=> 3-Ketoglutaryl-[acp] methyl ester + CO2 + Acyl-carrier protein (R10115, EC 2.3.1.179). Catalysed by 3-oxoacyl-[acyl-carrier-protein] synthase II: GZL_00242, GZL_00530, GZL_01503, GZL_06098, GZL_06862, GZL_08638, GZL_09029.
3) 3-Ketoglutaryl-[acp] methyl ester <=> 3-Hydroxyglutaryl-[acp] methyl ester. 3-Ketoglutaryl-[acp] methyl ester + NADPH + H+ <=> 3-Hydroxyglutaryl-[acp] methyl ester + NADP+ (R10116, EC 1.1.1.100). Catalysed by 3-oxoacyl-[acyl-carrier protein] reductase: GZL_00070, GZL_00330, GZL_01216, GZL_01282, GZL_03470, GZL_06672, GZL_06697, GZL_07003, GZL_07559, GZL_08231, GZL_08236, GZL_08445, GZL_08622, GZL_08728, GZL_09343.
4) 3-Hydroxyglutaryl-[acp] methyl ester <=> Enoylglutaryl-[acp] methyl ester. 3-Hydroxyglutaryl-[acp] methyl ester <=> Enoylglutaryl-[acp] methyl ester + H2O (R10117, EC 4.2.1.59). Catalysed by 3-hydroxyacyl-[acyl-carrier-protein] dehydratase: GZL_09030.
5) Enoylglutaryl-[acp] methyl ester <=> Glutaryl-[acp] methyl ester. Reaction R10118. No gene is listed for this step.
6) Glutaryl-[acp] methyl ester <=> 3-Ketopimeloyl-[acp] methyl ester. Glutaryl-[acp] methyl ester + Malonyl-[acyl-carrier protein] <=> 3-Ketopimeloyl-[acp] methyl ester + CO2 + Acyl-carrier protein (R10119, EC 2.3.1.179). Catalysed by 3-oxoacyl-[acyl-carrier-protein] synthase II: GZL_00242, GZL_00530, GZL_01503, GZL_06098, GZL_06862, GZL_08638, GZL_09029.
7) 3-Ketopimeloyl-[acp] methyl ester <=> 3-Hydroxypimeloyl-[acp] methyl ester. 3-Ketopimeloyl-[acp] methyl ester + NADPH + H+ <=> 3-Hydroxypimeloyl-[acp] methyl ester + NADP+ (R10120, EC 1.1.1.100). Catalysed by 3-oxoacyl-[acyl-carrier protein] reductase: GZL_00070, GZL_00330, GZL_01216, GZL_01282, GZL_03470, GZL_06672, GZL_06697, GZL_07003, GZL_07559, GZL_08231, GZL_08236, GZL_08445, GZL_08622, GZL_08728, GZL_09343.
8) 3-Hydroxypimeloyl-[acp] methyl ester <=> Enoylpimeloyl-[acp] methyl ester. 3-Hydroxypimeloyl-[acp] methyl ester <=> Enoylpimeloyl-[acp] methyl ester + H2O (R10121, EC 4.2.1.59). Catalysed by 3-hydroxyacyl-[acyl-carrier-protein] dehydratase: GZL_09030.
9) Enoylpimeloyl-[acp] methyl ester <=> Pimeloyl-[acyl-carrier protein] methyl ester. Reaction R10122. No gene is listed for this step.
10) Pimeloyl-[acyl-carrier protein] methyl ester <=> Pimeloyl-[acyl-carrier protein]. Reaction R09725. No gene is listed for this step.

NAD biosynthesis, tryptophan => quinolinate => NAD (module M00912, partly present)
1) L-Tryptophan <=> L-Formylkynurenine. L-Tryptophan + Oxygen <=> L-Formylkynurenine (R00678, EC 1.13.11.11). Catalysed by tryptophan 2,3-dioxygenase: GZL_04847.
2) L-Formylkynurenine <=> L-Kynurenine. Reaction R01959. No gene is listed for this step.
3) L-Kynurenine <=> 3-Hydroxy-L-kynurenine. Reaction R01960. No gene is listed for this step.
4) 3-Hydroxy-L-kynurenine <=> 3-Hydroxyanthranilate. 3-Hydroxy-L-kynurenine + H2O <=> 3-Hydroxyanthranilate + L-Alanine (R02668, EC 3.7.1.3). Catalysed by kynureninase: GZL_04848.
5) 3-Hydroxyanthranilate <=> 2-Amino-3-carboxymuconate semialdehyde. Reaction R02665. No gene is listed for this step.
6) 2-Amino-3-carboxymuconate semialdehyde <=> Quinolinate. Quinolinate + H2O <=> 2-Amino-3-carboxymuconate semialdehyde (R04293). Non-enzymatic.
7) Quinolinate <=> Nicotinate D-ribonucleotide. Reaction R03348 (GZL_04252), as in step 3 of module M00115.
8) Nicotinate D-ribonucleotide <=> Deamino-NAD+. Reaction R03005 (GZL_05823), as in step 4 of module M00115.
9) Deamino-NAD+ <=> NAD+. Reaction R00189 (GZL_03292), as in step 5 of module M00115. Alternatively: Reaction R00257 (GZL_06281), as in step 5 of module M00115.

Pantothenate biosynthesis, valine/L-aspartate => pantothenate (module M00119, partly present)
1) L-Valine <=> 3-Methyl-2-oxobutanoic acid. Reaction R01214 (GZL_02921, GZL_03213, GZL_07149), as in step 5 of module M00019.
2) 3-Methyl-2-oxobutanoic acid <=> 2-Dehydropantoate. 5,10-Methylenetetrahydrofolate + 3-Methyl-2-oxobutanoic acid + H2O <=> Tetrahydrofolate + 2-Dehydropantoate (R01226, EC 2.1.2.11). Catalysed by 3-methyl-2-oxobutanoate hydroxymethyltransferase: GZL_06271.
3) 2-Dehydropantoate <=> (R)-Pantoate. (R)-Pantoate + NADP+ <=> 2-Dehydropantoate + NADPH + H+ (R02472, EC 1.1.1.169). Catalysed by 2-dehydropantoate 2-reductase: GZL_08049.
4) New starting compound: L-Aspartate <=> beta-Alanine. L-Aspartate <=> beta-Alanine + CO2 (R00489, EC 4.1.1.15). Catalysed by glutamate decarboxylase: GZL_04298, GZL_07782.
5) (R)-Pantoate + beta-Alanine <=> Pantothenate. ATP + (R)-Pantoate + beta-Alanine <=> AMP + Diphosphate + Pantothenate (R02473, EC 6.3.2.1). Catalysed by pantoate--beta-alanine ligase: GZL_04254.

Lysine degradation, bacteria, L-lysine => succinate (module M00956, partly present)
1) L-Lysine <=> Cadaverine. L-Lysine <=> Cadaverine + CO2 (R00462, EC 4.1.1.18). Catalysed by lysine decarboxylase: GZL_06725.
2) Cadaverine <=> 5-Aminopentanal. Cadaverine + 2-Oxoglutarate <=> 5-Aminopentanal + L-Glutamate (R12214, EC 2.6.1.82). Catalysed by putrescine aminotransferase: GZL_09114.
3) 5-Aminopentanal <=> 5-Aminopentanoate. Reaction R12215. No gene is listed for this step.
4) 5-Aminopentanoate <=> 5-Oxopentanoate. Reaction R02274 (GZL_03087), as in step 3 of module M00957.
5) 5-Oxopentanoate <=> Glutarate. Reaction R02401 (GZL_01937, GZL_03934), as in step 4 of module M00957.
6) Glutarate + 2-Oxoglutarate <=> (S)-2-Hydroxyglutarate + Succinate. Reaction R12216. No gene is listed for this step.
7) (S)-2-Hydroxyglutarate <=> 2-Oxoglutarate. Reaction R12217 (GZL_04909), as in step 6 of module M00957.

Methylcitrate cycle (module M00982, partly present)
1) Oxaloacetate + Propanoyl-CoA <=> 2-Methylcitrate. Reaction R00931. No gene is listed for this step.
2) 2-Methylcitrate <=> 2-Methyl-trans-aconitate. Reaction R11263. No gene is listed for this step.
3) 2-Methyl-trans-aconitate <=> (Z)-But-2-ene-1,2,3-tricarboxylate. Reaction R11264. No gene is listed for this step.
4) (Z)-But-2-ene-1,2,3-tricarboxylate <=> (2S,3R)-3-Hydroxybutane-1,2,3-tricarboxylate. (2S,3R)-3-Hydroxybutane-1,2,3-tricarboxylate <=> (Z)-But-2-ene-1,2,3-tricarboxylate + H2O (R04425, EC 4.2.1.99). Catalysed by aconitate hydratase A / 2-methylisocitrate dehydratase: GZL_02802.
5) (2S,3R)-3-Hydroxybutane-1,2,3-tricarboxylate <=> Succinate. (2S,3R)-3-Hydroxybutane-1,2,3-tricarboxylate <=> Pyruvate + Succinate (R00409, EC 4.1.3.30). Catalysed by isocitrate/methylisocitrate lyase: GZL_08179; methylisocitrate lyase: GZL_08106.
6) Succinate <=> Fumarate. Reaction R02164 (GZL_03601, GZL_03823, GZL_06476, GZL_03602, GZL_03824, GZL_06475, GZL_03821, GZL_06477, GZL_03822), as in step 8 of module M00009.
7) Fumarate <=> (S)-Malate. Reaction R01082 (GZL_03626, GZL_03634), as in step 9 of module M00009.
8) (S)-Malate <=> Oxaloacetate. Reaction R00342 (GZL_03869), as in step 10 of module M00009.

Pyrimidine degradation, uracil => beta-alanine, thymine => 3-aminoisobutanoate (module M00046, partly present)
1) Uracil <=> 5,6-Dihydrouracil. Reaction R00978 or R00977. No gene is listed for this step.
2) 5,6-Dihydrouracil <=> 3-Ureidopropionate. 5,6-Dihydrouracil + H2O <=> 3-Ureidopropionate (R02269, EC 3.5.2.2). Catalysed by dihydropyrimidinase: GZL_02548.
3) 3-Ureidopropionate <=> beta-Alanine. 3-Ureidopropionate + H2O <=> beta-Alanine + CO2 + Ammonia (R00905, EC 3.5.1.6). Catalysed by beta-ureidopropionase: GZL_02552; beta-ureidopropionase / N-carbamoyl-L-amino-acid hydrolase: GZL_05388.
4) New starting compound: Thymine <=> (R)-5,6-Dihydrothymine. Reaction R01415 or R11026. No gene is listed for this step.
5) (R)-5,6-Dihydrothymine <=> (R)-3-Ureidoisobutyrate. (R)-5,6-Dihydrothymine + H2O <=> (R)-3-Ureidoisobutyrate (R03055, EC 3.5.2.2). Catalysed by dihydropyrimidinase: GZL_02548.
6) (R)-3-Ureidoisobutyrate <=> (R)-3-Amino-2-methylpropanoate. (R)-3-Ureidoisobutyrate + H2O <=> (R)-3-Amino-2-methylpropanoate + CO2 + Ammonia (R04666, EC 3.5.1.6). Catalysed by beta-ureidopropionase: GZL_02552; beta-ureidopropionase / N-carbamoyl-L-amino-acid hydrolase: GZL_05388.

Tyrosine degradation, tyrosine => homogentisate (module M00044, partly present)
1) L-Tyrosine <=> 3-(4-Hydroxyphenyl)pyruvate. L-Tyrosine + 2-Oxoglutarate <=> 3-(4-Hydroxyphenyl)pyruvate + L-Glutamate (R00734, EC 2.6.1.1, 2.6.1.9). Catalysed by aspartate aminotransferase: GZL_05055; histidinol-phosphate aminotransferase: GZL_04614, GZL_06468, GZL_06643.
2) 3-(4-Hydroxyphenyl)pyruvate <=> Homogentisate. 3-(4-Hydroxyphenyl)pyruvate + Oxygen <=> Homogentisate + CO2 (R02521, EC 1.13.11.27). Catalysed by 4-hydroxyphenylpyruvate dioxygenase: GZL_05532.
3) Homogentisate <=> 4-Maleylacetoacetate. Homogentisate + Oxygen <=> 4-Maleylacetoacetate (R02519, EC 1.13.11.5). Catalysed by homogentisate 1,2-dioxygenase: GZL_00573, GZL_06819.
4) 4-Maleylacetoacetate <=> 4-Fumarylacetoacetate. Reaction R03181. No gene is listed for this step.
5) 4-Fumarylacetoacetate <=> Acetoacetate + Fumarate. Acetoacetate + Fumarate <=> 4-Fumarylacetoacetate + H2O (R01364, EC 3.7.1.2). Catalysed by fumarylacetoacetase: GZL_05019.

Nicotinate degradation, nicotinate => fumarate (module M00622, partly present)
1) Nicotinate <=> 6-Hydroxynicotinate. Reaction R09473. No gene is listed for this step.
2) 6-Hydroxynicotinate <=> 2,5-Dihydroxypyridine. Reaction R08764. No gene is listed for this step.
3) 2,5-Dihydroxypyridine <=> N-Formylmaleamic acid. 2,5-Dihydroxypyridine + Oxygen <=> N-Formylmaleamic acid (R09125, EC 1.13.11.9). Catalysed by 2,5-dihydroxypyridine 5,6-dioxygenase: GZL_07763.
4) N-Formylmaleamic acid <=> Maleamate. N-Formylmaleamic acid + H2O <=> Maleamate + Formate (R09126, EC 3.5.1.106). Catalysed by N-formylmaleamate deformylase: GZL_07756.
5) Maleamate <=> Maleic acid. Maleic acid + Ammonia <=> Maleamate + H2O (R03540, EC 3.5.1.107). Catalysed by maleamate amidohydrolase: GZL_07757.
6) Maleic acid <=> Fumarate (R01087, EC 5.2.1.1). Catalysed by maleate isomerase: GZL_05617.

Trehalose biosynthesis, D-glucose-1P => trehalose (module M00565, partly present)
1) D-Glucose 1-phosphate <=> ADP-glucose. Reaction R00948. No gene is listed for this step.
2) ADP-glucose <=> Amylose. Reaction R02421. No gene is listed for this step.
3) Amylose <=> Starch (R02110, EC 2.4.1.18). Catalysed by 1,4-alpha-glucan branching enzyme: GZL_03312.
4) Starch <=> Maltodextrin. Starch + n H2O <=> (n+1) Maltodextrin (R11261, EC 3.2.1.68). Catalysed by isoamylase: GZL_02729, GZL_03301.
5) Maltodextrin <=> 1-alpha-D-[(1->4)-alpha-D-Glucosyl](n-1)-alpha-D-glucopyranoside (R01824, EC 5.4.99.15). Catalysed by (1->4)-alpha-D-glucan 1-alpha-D-glucosylmutase: GZL_02731.
6) 1-alpha-D-[(1->4)-alpha-D-Glucosyl](n-1)-alpha-D-glucopyranoside <=> alpha,alpha-Trehalose. 1-alpha-D-[(1->4)-alpha-D-Glucosyl](n-1)-alpha-D-glucopyranoside + H2O <=> alpha,alpha-Trehalose + Maltodextrin (R11256, EC 3.2.1.141). Catalysed by maltooligosyltrehalose trehalohydrolase: GZL_02735.

Fatty acid biosynthesis, initiation (module M00082, partly present)
1) Acetyl-CoA <=> Malonyl-CoA. ATP + Acetyl-CoA + HCO3- <=> ADP + Orthophosphate + Malonyl-CoA (R00742, EC 6.4.1.2). Catalysed by acetyl-CoA/propionyl-CoA/long-chain acyl-CoA carboxylase, biotin carboxylase, biotin carboxyl carrier protein: GZL_03756.
2) Malonyl-CoA <=> Malonyl-[acyl-carrier protein]. Malonyl-CoA + Acyl-carrier protein <=> CoA + Malonyl-[acyl-carrier protein] (R01626, EC 2.3.1.39). Catalysed by [acyl-carrier-protein] S-malonyltransferase: GZL_06101, GZL_08644.
3) From the substrate of step 1: Acetyl-CoA <=> Acetyl-[acyl-carrier protein]. Reaction R01624. No gene is listed for this step.
4) Acetyl-[acyl-carrier protein] + Malonyl-[acyl-carrier protein] <=> Acetoacetyl-[acp]. Reaction R04355 (GZL_00242, GZL_00530, GZL_01503, GZL_06098, GZL_06862, GZL_08638, GZL_09029), as in step 1 of module M00083.
  Alternative to steps 3-4: Acetyl-CoA + Malonyl-[acyl-carrier protein] <=> Acetoacetyl-[acp]. Acetyl-CoA + Malonyl-[acyl-carrier protein] <=> Acetoacetyl-[acp] + CoA + CO2 (R10707, EC 2.3.1.180). Catalysed by 3-oxoacyl-[acyl-carrier-protein] synthase III: GZL_03453, GZL_06100, GZL_08510, GZL_08640, GZL_08888, GZL_08889, GZL_09057.

Semi-phosphorylative Entner-Doudoroff pathway, gluconate => glycerate-3P (module M00308, partly present)
1) D-Gluconic acid <=> 2-Dehydro-3-deoxy-D-gluconate. Reaction R01538. No gene is listed for this step.
2) 2-Dehydro-3-deoxy-D-gluconate <=> 2-Dehydro-3-deoxy-6-phospho-D-gluconate. ATP + 2-Dehydro-3-deoxy-D-gluconate <=> ADP + 2-Dehydro-3-deoxy-6-phospho-D-gluconate (R01541, EC 2.7.1.45). Catalysed by 2-dehydro-3-deoxygluconokinase: GZL_03680, GZL_06131.
3) 2-Dehydro-3-deoxy-6-phospho-D-gluconate <=> D-Glyceraldehyde 3-phosphate + Pyruvate (R05605, EC 4.1.2.14). Catalysed by 2-dehydro-3-deoxyphosphogluconate aldolase / (4S)-4-hydroxy-2-oxoglutarate aldolase: GZL_02587, GZL_06218.
4) D-Glyceraldehyde 3-phosphate <=> 3-Phospho-D-glyceroyl phosphate. Reaction R01061 (GZL_06589, GZL_07829), as in step 6 of module M00001.
5) 3-Phospho-D-glyceroyl phosphate <=> 3-Phospho-D-glycerate. Reaction R01512 (GZL_06590), as in step 7 of module M00001.

Ketone body biosynthesis, acetyl-CoA => acetoacetate/3-hydroxybutyrate/acetone (module M00088, partly present)
1) Acetyl-CoA <=> Acetoacetyl-CoA. Reaction R00238 (GZL_01214, GZL_02024, GZL_03349, GZL_05376, GZL_06168, GZL_07424, GZL_02787, GZL_06201), as in step 28 of module M00087.
2) Acetoacetyl-CoA + Acetyl-CoA <=> (S)-3-Hydroxy-3-methylglutaryl-CoA. Reaction R01978. No gene is listed for this step.
3) (S)-3-Hydroxy-3-methylglutaryl-CoA <=> Acetoacetate + Acetyl-CoA. Reaction R01360 (GZL_05658), as in step 8 of module M00036.
4) Acetoacetate <=> (R)-3-Hydroxybutanoate. (R)-3-Hydroxybutanoate + NAD+ <=> Acetoacetate + NADH + H+ (R01361, EC 1.1.1.30). Catalysed by 3-hydroxybutyrate dehydrogenase: GZL_08080.
5) From the product of step 3: Acetoacetate <=> Acetone. Acetoacetate <=> Acetone + CO2 (R01366, EC 4.1.1.4). Catalysed by acetoacetate decarboxylase: GZL_08372.

Molybdenum cofactor biosynthesis, GTP => molybdenum cofactor (module M00880, partly present)
1) GTP <=> (8S)-3',8-Cyclo-7,8-dihydroguanosine 5'-triphosphate. GTP + S-Adenosyl-L-methionine + Reduced acceptor <=> (8S)-3',8-Cyclo-7,8-dihydroguanosine 5'-triphosphate + 5'-Deoxyadenosine + L-Methionine + Acceptor (R09394, EC 4.1.99.22). Catalysed by GTP 3',8-cyclase: GZL_06691.
2) (8S)-3',8-Cyclo-7,8-dihydroguanosine 5'-triphosphate <=> Precursor Z. (8S)-3',8-Cyclo-7,8-dihydroguanosine 5'-triphosphate + H2O <=> Precursor Z + Diphosphate (R11372, EC 4.6.1.17). Catalysed by cyclic pyranopterin monophosphate synthase: GZL_05261.
3) Precursor Z <=> Molybdopterin. Precursor Z + 2 Thiocarboxy-[sulfur-carrier protein] <=> Molybdopterin + 2 Sulfur-carrier protein (R09395, EC 2.8.1.12). Catalysed by molybdopterin synthase catalytic subunit: GZL_03506.
4) Molybdopterin <=> Adenylated molybdopterin. Reaction R09726. No gene is listed for this step.
5) Adenylated molybdopterin <=> Molybdoenzyme molybdenum cofactor. Adenylated molybdopterin + Molybdate <=> Molybdoenzyme molybdenum cofactor + AMP + H2O (R09735, EC 2.10.1.1). Catalysed by molybdopterin molybdotransferase: GZL_04736, GZL_05260.

Betaine degradation, bacteria, betaine => pyruvate (module M00975, partly present)
1) Betaine <=> N,N-Dimethylglycine. Reaction R13016. No gene is listed for this step.
2) N,N-Dimethylglycine <=> Sarcosine. N,N-Dimethylglycine + Tetrahydrofolate + Oxygen <=> Sarcosine + 5,10-Methylenetetrahydrofolate + Hydrogen peroxide (R01564, EC 1.5.3.10). Catalysed by dimethylglycine oxidase: GZL_07820.
3) Sarcosine <=> Glycine. Sarcosine + H2O + Oxygen <=> Glycine + Formaldehyde + Hydrogen peroxide (R00610, EC 1.5.3.1). Catalysed by sarcosine oxidase: GZL_07821, GZL_p00199.
4) Glycine <=> L-Serine. Reaction R00945 (GZL_03280, GZL_03382, GZL_03838, GZL_08949), as in step 1 of module M00346.
5) L-Serine <=> Pyruvate. L-Serine <=> Pyruvate + Ammonia (R00220, EC 4.3.1.17, 4.3.1.19). Catalysed by L-serine dehydratase: GZL_03281; threonine dehydratase: GZL_03727.

Ergothioneine biosynthesis, bacteria, histidine => ergothioneine (module M01062, partly present)
1) L-Glutamate + L-Cysteine <=> gamma-L-Glutamyl-L-cysteine. ATP + L-Glutamate + L-Cysteine <=> ADP + Orthophosphate + gamma-L-Glutamyl-L-cysteine (R00894, EC 6.3.2.2). Catalysed by glutamate---cysteine ligase: GZL_01887; glutamate---cysteine ligase / carboxylate-amine ligase: GZL_06359.
2) New starting compound: L-Histidine <=> Hercynine. L-Histidine + 3 S-Adenosyl-L-methionine + H+ <=> Hercynine + 3 S-Adenosyl-L-homocysteine (R01169, EC 2.1.1.44). Catalysed by L-histidine Nalpha-methyltransferase: GZL_01890.
3) gamma-L-Glutamyl-L-cysteine + Hercynine <=> gamma-L-Glutamyl-S-(hercyn-2-yl)-L-cysteine S-oxide. Hercynine + gamma-L-Glutamyl-L-cysteine + Oxygen <=> gamma-L-Glutamyl-S-(hercyn-2-yl)-L-cysteine S-oxide + H2O (R11013, EC 1.14.99.50). Catalysed by gamma-glutamyl hercynylcysteine S-oxide synthase: GZL_01888.
4) gamma-L-Glutamyl-S-(hercyn-2-yl)-L-cysteine S-oxide <=> S-(Hercyn-2-yl)-L-cysteine S-oxide. gamma-L-Glutamyl-S-(hercyn-2-yl)-L-cysteine S-oxide + H2O <=> S-(Hercyn-2-yl)-L-cysteine S-oxide + L-Glutamate (R11021, EC 3.5.1.118). Catalysed by gamma-glutamyl hercynylcysteine S-oxide hydrolase: GZL_01889.
5) S-(Hercyn-2-yl)-L-cysteine S-oxide <=> Ergothioneine. Reaction R11023. No gene is listed for this step.

Phenylalanine biosynthesis, chorismate => phenylpyruvate => phenylalanine (module M00024, partly present)
1) Chorismate <=> Prephenate (R01715, EC 5.4.99.5). Catalysed by chorismate mutase: GZL_02267; chorismate mutase: GZL_03931, GZL_07419, GZL_08893; chorismate mutase: GZL_06757.
2) Prephenate <=> Phenylpyruvate. Prephenate <=> Phenylpyruvate + H2O + CO2 (R01373, EC 4.2.1.51, 4.2.1.91). Catalysed by cyclohexadienyl dehydratase: GZL_02586; prephenate dehydratase: GZL_04574.
3) Phenylpyruvate <=> L-Phenylalanine. L-Phenylalanine + 2-Oxoglutarate <=> Phenylpyruvate + L-Glutamate (R00694, EC 2.6.1.1, 2.6.1.9). Catalysed by aspartate aminotransferase: GZL_05055; histidinol-phosphate aminotransferase: GZL_04614, GZL_06468, GZL_06643.

CMP-KDO biosynthesis, ribulose-5P => CMP-KDO (module M00063, partly present)
1) D-Ribulose 5-phosphate <=> D-Arabinose 5-phosphate. D-Arabinose 5-phosphate <=> D-Ribulose 5-phosphate (R01530, EC 5.3.1.13). Catalysed by arabinose-5-phosphate isomerase: GZL_08410.
2) D-Arabinose 5-phosphate <=> 3-Deoxy-D-manno-octulosonate 8-phosphate. 3-Deoxy-D-manno-octulosonate 8-phosphate + Orthophosphate <=> Phosphoenolpyruvate + D-Arabinose 5-phosphate + H2O (R03254, EC 2.5.1.55). Catalysed by 2-dehydro-3-deoxyphosphooctonate aldolase (KDO 8-P synthase): GZL_08409.
3) 3-Deoxy-D-manno-octulosonate 8-phosphate <=> 3-Deoxy-D-manno-octulosonate. Reaction R03350. No gene is listed for this step.
4) 3-Deoxy-D-manno-octulosonate <=> CMP-3-deoxy-D-manno-octulosonate. CTP + 3-Deoxy-D-manno-octulosonate <=> Diphosphate + CMP-3-deoxy-D-manno-octulosonate (R03351, EC 2.7.7.38). Catalysed by 3-deoxy-manno-octulosonate cytidylyltransferase (CMP-KDO synthetase): GZL_08411.

C1-unit interconversion, prokaryotes (module M00140, partly present)
1) Tetrahydrofolate <=> 5,10-Methylenetetrahydrofolate. Reaction R00945 (GZL_03280, GZL_03382, GZL_03838, GZL_08949), as in step 1 of module M00346.
2) 5,10-Methylenetetrahydrofolate <=> 5,10-Methenyltetrahydrofolate. 5,10-Methylenetetrahydrofolate + NADP+ <=> 5,10-Methenyltetrahydrofolate + NADPH (R01220, EC 1.5.1.5). Catalysed by methylenetetrahydrofolate dehydrogenase (NADP+) / methenyltetrahydrofolate cyclohydrolase: GZL_03872, GZL_07770.
3) 5,10-Methenyltetrahydrofolate <=> 10-Formyltetrahydrofolate. 5,10-Methenyltetrahydrofolate + H2O <=> 10-Formyltetrahydrofolate + H+ (R01655, EC 3.5.4.9). Catalysed by methylenetetrahydrofolate dehydrogenase (NADP+) / methenyltetrahydrofolate cyclohydrolase: GZL_03872, GZL_07770.
4) 10-Formyltetrahydrofolate <=> Tetrahydrofolate. Reaction R00943. No gene is listed for this step.

Histidine degradation, histidine => N-formiminoglutamate => glutamate (module M00045, partly present)
1) L-Histidine <=> Urocanate. L-Histidine <=> Urocanate + Ammonia (R01168, EC 4.3.1.3). Catalysed by histidine ammonia-lyase: GZL_03740.
2) Urocanate <=> 4-Imidazolone-5-propanoate. 4-Imidazolone-5-propanoate <=> Urocanate + H2O (R02914, EC 4.2.1.49). Catalysed by urocanate hydratase: GZL_05387.
3) 4-Imidazolone-5-propanoate <=> N-Formimino-L-glutamate. 4-Imidazolone-5-propanoate + H2O <=> N-Formimino-L-glutamate (R02288, EC 3.5.2.7). Catalysed by imidazolonepropionase: GZL_05390.
4) N-Formimino-L-glutamate <=> N-Formyl-L-glutamate. Reaction R02286. No gene is listed for this step.
5) N-Formyl-L-glutamate <=> L-Glutamate. Reaction R00525. No gene is listed for this step.

Isoleucine biosynthesis, pyruvate => 2-oxobutanoate (module M00535, partly present)
1) Pyruvate <=> (R)-2-Methylmalate. Reaction R07399. No gene is listed for this step.
2) (R)-2-Methylmalate <=> 2-Methylmaleate. (R)-2-Methylmalate <=> 2-Methylmaleate + H2O (R03896, EC 4.2.1.35). Catalysed by 3-isopropylmalate/(R)-2-methylmalate dehydratase large subunit: GZL_02906, GZL_03186; 3-isopropylmalate/(R)-2-methylmalate dehydratase small subunit: GZL_02905, GZL_03185.
3) 2-Methylmaleate <=> D-erythro-3-Methylmalate. 2-Methylmaleate + H2O <=> D-erythro-3-Methylmalate (R03898, EC 4.2.1.35). Catalysed by 3-isopropylmalate/(R)-2-methylmalate dehydratase large subunit: GZL_02906, GZL_03186; 3-isopropylmalate/(R)-2-methylmalate dehydratase small subunit: GZL_02905, GZL_03185.
4) D-erythro-3-Methylmalate <=> 2-Oxobutanoate. 2-Oxobutanoate + CO2 + NADH + H+ <=> D-erythro-3-Methylmalate + NAD+ (R00994, EC 1.1.1.85). Catalysed by 3-isopropylmalate dehydrogenase: GZL_03214.

Guanine ribonucleotide degradation, GMP => Urate (module M00959, partly present)
1) GMP <=> Guanosine. GMP + H2O <=> Guanosine + Orthophosphate (R01227, EC 3.1.3.5). Catalysed by 5'-nucleotidase: GZL_04119, GZL_07131; 5'-nucleotidase: GZL_05601.
2) Guanosine <=> Guanine. Guanosine + Orthophosphate <=> Guanine + alpha-D-Ribose 1-phosphate (R02147, EC 2.4.2.1). Catalysed by purine-nucleoside phosphorylase: GZL_03762; purine-nucleoside/S-methyl-5'-thioadenosine phosphorylase / adenosine deaminase: GZL_06439.
3) Guanine <=> Xanthine. Reaction R01676. No gene is listed for this step.
